Reactions with no subsystem in an organism or community that the file does not name (part 1 of 3)
Subsystem of bh_ungapfilled_model (hariszaf/metabolic_toy_model), a genome-scale metabolic model of an organism or community that the file does not name. It holds 375 reactions and 292 genes.

1. FACOAL160(ISO) (rxn05250_c0), EC 6.2.1.3
   ATP + CoA + fa6 → PPi + AMP + fa6coa  (cytosol)
   Genes: fig.6666666.990220.peg.4436

2. isohexadecanoyl-glycerol-3-phosphate O-acyltransferase (rxn10210_c0), EC 2.3.1.15
   Glycerol-3-phosphate + fa6coa → CoA + 1-isohexadecanoyl-sn-glycerol 3-phosphate  (cytosol)
   Genes: fig.6666666.990220.peg.4846

3. [Acyl-carrier-protein] acetyltransferase (rxn05457_c0)
   CoA + Myristoyl-ACP ⇌ Myristoyl-CoA + ACP  (cytosol)
   Genes: fig.6666666.990220.peg.542

4. myristoyl-CoA hydrolase (rxn08441_c0), EC 3.1.2.2
   H2O + Myristoyl-CoA → CoA + H+ + Myristic acid  (cytosol)
   Genes: fig.6666666.990220.peg.3959

5. Lysophospholipase L2 (2-acylglycerophosphoethanolamine, n-C14:0) (rxn08839_c0), EC 3.1.1.5
   H2O + 2-Acyl-sn-glycero-3-phosphoethanolamine tetradecanoyl ⇌ H+ + Glycerophosphoethanolamine + Myristic acid  (cytosol)
   Genes: fig.6666666.990220.peg.3279

6. Lysophospholipase L1 (2-acylglycerophosphoethanolamine, n-C16:1) (periplasm) (rxn08807_c0), EC 3.1.1.5
   H2O + 1-Acyl-sn-glycero-3-phosphoethanolamine hexadec-9-enoyl ⇌ H+ + Glycerophosphoethanolamine + hexadecenoate  (cytosol)
   Genes: fig.6666666.990220.peg.3279

7. Lysophospholipase L2 (2-acylglycerophosphoethanolamine, n-C12:0) (rxn08838_c0), EC 3.1.1.5
   H2O + 2-Acyl-sn-glycero-3-phosphoethanolamine dodecanoyl ⇌ H+ + Glycerophosphoethanolamine + ddca  (cytosol)
   Genes: fig.6666666.990220.peg.3279

8. Lysophospholipase L1 (2-acylglycerophosphoethanolamine, n-C18:1) (periplasm) (rxn08809_c0), EC 3.1.1.5
   H2O + L-2-Lysophosphatidylethanolamine ⇌ H+ + Glycerophosphoethanolamine + octadecenoate  (cytosol)
   Genes: fig.6666666.990220.peg.3279

9. Lysophospholipase L2 (2-acylglycerophosphoethanolamine, n-C16:0) (rxn08841_c0), EC 3.1.1.5
   H2O + 2-Acyl-sn-glycero-3-phosphoethanolamine (n-C16:0) ⇌ H+ + Palmitate + Glycerophosphoethanolamine  (cytosol)
   Genes: fig.6666666.990220.peg.3279

10. Lysophospholipase L1 (2-acylglycerophosphotidate, n-C16:0) (periplasm) (rxn08799_c0), EC 3.1.1.5
   H2O + 1-hexadecanoyl-sn-glycerol 3-phosphate ⇌ 2 H+ + Glycerol-3-phosphate + Palmitate  (cytosol)
   Genes: fig.6666666.990220.peg.3279

11. isopentadecanoyl-CDPdiacylglycerol:sn-glycerol-3-phosphate 3-phosphatidyltransferase (rxn10262_c0), EC 2.7.8.5
   Glycerol-3-phosphate + CDP-1,2-diisopentadecanoylglycerol ⇌ CMP + Diisopentadecanoylphosphatidylglycerophosphate  (cytosol)
   Genes: fig.6666666.990220.peg.1486

12. isopentadecanoyl-Phosphatidylglycerophosphate phosphohydrolase (rxn10268_c0), EC 3.1.3.27
   H2O + Diisopentadecanoylphosphatidylglycerophosphate → Phosphate + H+ + Diisopentadecanoylphosphatidylglycerol  (cytosol)
   Genes: fig.6666666.990220.peg.4322 or fig.6666666.990220.peg.3912

13. anteisopentadecanoyl-glycerol-3-phosphate O-acyltransferase (rxn10209_c0), EC 2.3.1.15
   Glycerol-3-phosphate + fa4coa → CoA + 1-anteisopentadecanoyl-sn-glycerol 3-phosphate  (cytosol)
   Genes: fig.6666666.990220.peg.4846

14. isoheptadecanoyl-glycerol-3-phosphate O-acyltransferase (rxn10205_c0), EC 2.3.1.15
   Glycerol-3-phosphate + fa11coa → CoA + 1-isoheptadecanoyl-sn-glycerol 3-phosphate  (cytosol)
   Genes: fig.6666666.990220.peg.4846

15. Lysophospholipase L2 (2-acylglycerophosphotidate, n-C12:0) (rxn08817_c0), EC 3.1.1.5
   H2O + 2-dodecanoyl-sn-glycerol 3-phosphate ⇌ 2 H+ + Glycerol-3-phosphate + ddca  (cytosol)
   Genes: fig.6666666.990220.peg.3279

16. Lysophospholipase L1 (2-acylglycerophosphotidate, n-C12:0) (periplasm) (rxn08796_c0), EC 3.1.1.5
   H2O + 1-dodecanoyl-sn-glycerol 3-phosphate ⇌ H+ + Glycerol-3-phosphate + ddca  (cytosol)
   Genes: fig.6666666.990220.peg.3279

17. Lysophospholipase L2 (2-acylglycerophosphotidate, n-C18:1) (rxn08823_c0), EC 3.1.1.5
   H2O + 2-octadec-11-enoyl-sn-glycerol 3-phosphate ⇌ 2 H+ + Glycerol-3-phosphate + octadecenoate  (cytosol)
   Genes: fig.6666666.990220.peg.3279

18. Lysophospholipase L1 (2-acylglycerophosphotidate, n-C18:1) (periplasm) (rxn08802_c0), EC 3.1.1.5
   H2O + 1-octadec-11-enoyl-sn-glycerol 3-phosphate ⇌ 2 H+ + Glycerol-3-phosphate + octadecenoate  (cytosol)
   Genes: fig.6666666.990220.peg.3279

19. anteisopentadecanoyl-CDPdiacylglycerol:sn-glycerol-3-phosphate 3-phosphatidyltransferase (rxn10263_c0), EC 2.7.8.5
   Glycerol-3-phosphate + CDP-1,2-dianteisopentadecanoylglycerol ⇌ CMP + Dianteisopentadecanoylphosphatidylglycerophosphate  (cytosol)
   Genes: fig.6666666.990220.peg.1486

20. anteisopentadecanoyl-Phosphatidylglycerophosphate phosphohydrolase (rxn10269_c0), EC 3.1.3.27
   H2O + Dianteisopentadecanoylphosphatidylglycerophosphate → Phosphate + H+ + Dianteisopentadecanoylphosphatidylglycerol  (cytosol)
   Genes: fig.6666666.990220.peg.4322 or fig.6666666.990220.peg.3912

21. glycerol-3-phosphate acyltransferase (C18:0) (rxn08551_c0), EC 2.3.1.15
   H+ + Glycerol-3-phosphate + Octadecanoyl-ACP → ACP + 1-octadecanoyl-sn-glycerol 3-phosphate  (cytosol)
   Genes: fig.6666666.990220.peg.4846

22. stearyl-ACP:[acyl-carrier-protein] transferase (rxn05459_c0), EC 2.3.1.3
   CoA + H+ + Octodecanoyl-ACP ⇌ strcoa + ACP  (cytosol)
   Genes: fig.6666666.990220.peg.542

23. acyl-[acyl-carrier-protein] synthetase  (n-C16:1) (rxn08017_c0), EC 6.2.1.20
   ATP + ACP + hexadecenoate → PPi + AMP + 2 H+ + Hexadecenoyl-ACP  (cytosol)
   Genes: fig.6666666.990220.peg.1257 or fig.6666666.990220.peg.544 or fig.6666666.990220.peg.1114 or fig.6666666.990220.peg.1257

24. glycerol-3-phosphate acyltransferase (C16:1) (rxn08550_c0), EC 2.3.1.15
   2 H+ + Glycerol-3-phosphate + Hexadecenoyl-ACP → ACP + 1-hexadec-9-enoyl-sn-glycerol 3-phosphate  (cytosol)
   Genes: fig.6666666.990220.peg.4846

25. palmitate-[acyl-carrier-protein] ligase (rxn08016_c0), EC 6.2.1.20
   ATP + Palmitate + ACP → PPi + AMP + 2 H+ + Palmitoyl-ACP  (cytosol)
   Genes: fig.6666666.990220.peg.1257 or fig.6666666.990220.peg.1257

26. glycerol-3-phosphate acyltransferase (C16:0) (rxn08549_c0), EC 2.3.1.15
   2 H+ + Glycerol-3-phosphate + Palmitoyl-ACP → ACP + 1-hexadecanoyl-sn-glycerol 3-phosphate  (cytosol)
   Genes: fig.6666666.990220.peg.4846 or fig.6666666.990220.peg.544 or fig.6666666.990220.peg.1114

27. acyl-[acyl-carrier-protein] synthetase  (n-C8:0) (rxn08022_c0), EC 6.2.1.20, 6.2.1.47
   ATP + octanoate + ACP → PPi + AMP + H+ + Octanoyl-ACP  (cytosol)
   Genes: fig.6666666.990220.peg.1257 or fig.6666666.990220.peg.1257

28. laurate-[acyl-carrier-protein] ligase (rxn08020_c0), EC 6.2.1.20
   ATP + ddca + ACP → PPi + AMP + H+ + Dodecanoyl-ACP  (cytosol)
   Genes: fig.6666666.990220.peg.1257 or fig.6666666.990220.peg.1257 or fig.6666666.990220.peg.544 or fig.6666666.990220.peg.1114

29. glycerol-3-phosphate acyltransferase (C12:0) (rxn08546_c0), EC 2.3.1.15
   Glycerol-3-phosphate + Dodecanoyl-ACP → ACP + 1-dodecanoyl-sn-glycerol 3-phosphate  (cytosol)
   Genes: fig.6666666.990220.peg.544 or fig.6666666.990220.peg.1114 or fig.6666666.990220.peg.4846

30. acyl-[acyl-carrier-protein] synthetase  (n-C14:1) (rxn08015_c0), EC 6.2.1.20
   ATP + ACP + tetradecenoate → PPi + AMP + 2 H+ + Tetradecenoyl-ACP  (cytosol)
   Genes: fig.6666666.990220.peg.544 or fig.6666666.990220.peg.1114

31. glycerol-3-phosphate acyltransferase (C14:1) (rxn08548_c0), EC 2.3.1.15
   2 H+ + Glycerol-3-phosphate + Tetradecenoyl-ACP → ACP + 1-tetradec-7-enoyl-sn-glycerol 3-phosphate  (cytosol)
   Genes: fig.6666666.990220.peg.544 or fig.6666666.990220.peg.1114 or fig.6666666.990220.peg.4846

32. GramNegativeBiomass (bio1)
   0.00280458 CoA + 0.00280458 ACP + 0.00280458 NAD + 0.00280458 NADP + 0.00280458 K+ + 0.00280458 Mg + 0.00280458 fe3 + 0.00280458 Ca2+ + 0.00280458 Cl- + 0.00280458 Co2+ + 0.00280458 Cu2+ + 0.00280458 FAD + 0.00280458 Fe2+ + 0.00280458 Mn2+ + 0.00280458 Sulfate + 0.00280458 Zn2+ + 0.00280458 Pyridoxal phosphate + 0.00280458 Riboflavin + 0.00280458 S-Adenosyl-L-methionine + 0.00280458 10-Formyltetrahydrofolate + 0.00280458 Tetrahydrofolate + 0.00280458 5-Methyltetrahydrofolate + 0.00280458 GSH + 0.00280458 Heme [c] [c0] + 0.00280458 Siroheme + 0.00280458 Spermidine + 0.00280458 Putrescine + 0.00280458 TPP + 0.00280458 Ubiquinone-8 + 0.00280458 2-Demethylmenaquinone 8 + 0.00280458 Menaquinone 8 + 0.00280458 Calomide + 0.00280458 BIOT + 0.00280458 UDP-N-acetylglucosamine + 0.00280458 FMN + 0.0311018 Stearoylcardiolipin (B. subtilis) + 0.0311018 Phosphatidylglycerol dioctadecanoyl + 0.0311018 phosphatidylethanolamine dioctadecanoyl + 0.0250024 core oligosaccharide lipid A + 0.0250024 Bactoprenyl diphosphate + 0.0250024 Peptidoglycan polymer (n subunits) + 0.218776 L-Glutamate + 35.5467 H2O + 0.509142 Glycine + 0.427324 L-Alanine + 0.285031 L-Lysine + 0.200544 L-Aspartate + 0.246345 L-Arginine + 0.218776 L-Glutamine + 0.1792 L-Serine + 0.127619 L-Methionine + 0.0471346 L-Tryptophan + 0.154299 L-Phenylalanine + 0.120504 L-Tyrosine + 0.0760378 L-Cysteine + 0.374853 L-Leucine + 0.0791505 L-Histidine + 0.184092 L-Proline + 0.200544 L-Asparagine + 0.351731 L-Valine + 0.210772 L-Threonine + 0.241453 L-Isoleucine + 0.0160158 dATP + 0.0160158 dGTP + 0.0160158 dCTP + 0.0160158 TTP + 40.1101 ATP + 0.135368 GTP + 0.0840795 CTP + 0.0908058 UTP + Protein biosynthesis + DNA replication + RNA transcription → 0.00280458 apo-ACP + 39.9972 Phosphate + 0.00280458 Dimethylbenzimidazole + 0.00280458 Cobinamide + 0.0250024 Peptidoglycan polymer (n-1 subunits) + 0.48446 PPi + 40 ADP + 40 H+ + Biomass  (cytosol)

33. Peptidoglycan subunit synthesis (rxn10199_c0)
   Undecaprenyl-diphospho-N-acetylmuramoyl--N-acetylglucosamine-L-ala-D-glu-meso-2-6-diaminopimeloyl-D-ala-D-ala + Peptidoglycan polymer (n-1 subunits) ⇌ Bactoprenyl diphosphate + Peptidoglycan polymer (n subunits)  (cytosol)
   Genes: fig.6666666.990220.peg.371 or fig.6666666.990220.peg.950 or fig.6666666.990220.peg.846 or fig.6666666.990220.peg.4766 or fig.6666666.990220.peg.333

34. Lysophospholipase L1 (2-acylglycerophosphotidate, n-C14:1) (periplasm) (rxn08798_c0), EC 3.1.1.5
   H2O + 1-tetradec-7-enoyl-sn-glycerol 3-phosphate → 2 H+ + Glycerol-3-phosphate + tetradecenoate  (cytosol)
   Genes: fig.6666666.990220.peg.3279

35. Phosphatidylglycerol synthase (n-C16:0) (rxn09111_c0), EC 2.7.8.5
   Glycerol-3-phosphate + CDP-1,2-dihexadecanoylglycerol ⇌ CMP + Phosphatidylglycerophosphate dihexadecanoyl  (cytosol)
   Genes: fig.6666666.990220.peg.1486

36. phosphatidylglycerol phosphate phosphatase (n-C16:0) (rxn09104_c0), EC 3.1.3.27
   H2O + Phosphatidylglycerophosphate dihexadecanoyl → Phosphate + H+ + Phosphatidylglycerol dihexadecanoyl  (cytosol)
   Genes: fig.6666666.990220.peg.4322 or fig.6666666.990220.peg.3912

37. apolipoprotein N-acyltransferase (phosphatidylglycerol, periplasm) (rxn08120_c0)
   applipoprotein + Phosphatidylglycerol dihexadecanoyl ⇌ H+ + Lipoprotein + 2-Acyl-sn-glycero-3-phosphoglycerol hexadecanoyl  (cytosol)
   Genes: fig.6666666.990220.peg.1358

38. apolipoprotein N-acyltransferase (phosphatidylethanolamine, periplasm) (rxn08119_c0)
   applipoprotein + phosphatidylethanolamine dihexadecanoyl ⇌ H+ + Lipoprotein + 2-Acyl-sn-glycero-3-phosphoethanolamine (n-C16:0)  (cytosol)
   Genes: fig.6666666.990220.peg.1358

39. 2-acyl-glycerophospho-ethanolamine acyltransferase (n-C16:0) (rxn07949_c0), EC 2.3.1.40
   ATP + Palmitate + 2-Acyl-sn-glycero-3-phosphoethanolamine (n-C16:0) → PPi + AMP + H+ + phosphatidylethanolamine dihexadecanoyl  (cytosol)
   Genes: fig.6666666.990220.peg.1257 or fig.6666666.990220.peg.1257

40. 2-acyl-glycerophospho-glycerol acyltransferase (n-C16:0) (rxn07963_c0), EC 2.3.1.40
   ATP + Palmitate + 2-Acyl-sn-glycero-3-phosphoglycerol hexadecanoyl → PPi + AMP + H+ + Phosphatidylglycerol dihexadecanoyl  (cytosol)
   Genes: fig.6666666.990220.peg.1257 or fig.6666666.990220.peg.1257

41. Lysophospholipase L2 (2-acylglycerophosphoglycerol, n-C16:0) (rxn08848_c0), EC 3.1.1.5
   H2O + 2-Acyl-sn-glycero-3-phosphoglycerol hexadecanoyl ⇌ H+ + Palmitate + Glycerophosphoglycerol  (cytosol)
   Genes: fig.6666666.990220.peg.3279

42. Lysophospholipase L2 (2-acylglycerophosphotidate, n-C16:0) (rxn08820_c0), EC 3.1.1.5
   H2O + 2-hexadecanoyl-sn-glycerol 3-phosphate ⇌ 2 H+ + Glycerol-3-phosphate + Palmitate  (cytosol)
   Genes: fig.6666666.990220.peg.3279

43. Phosphatidylglycerol synthase (n-C18:1) (rxn09114_c0), EC 2.7.8.5
   Glycerol-3-phosphate + CDP-1,2-dioctadec-11-enoylglycerol ⇌ CMP + Phosphatidylglycerophosphate dioctadec-11-enoyl  (cytosol)
   Genes: fig.6666666.990220.peg.1486

44. phosphatidylglycerol phosphate phosphatase (n-C18:1) (rxn09107_c0), EC 3.1.3.27
   H2O + Phosphatidylglycerophosphate dioctadec-11-enoyl → Phosphate + H+ + Phosphatidylglycerol dioctadec-11-enoyl  (cytosol)
   Genes: fig.6666666.990220.peg.4322 or fig.6666666.990220.peg.3912

45. Lysophospholipase L2 (2-acylglycerophosphotidate, n-C18:0) (rxn08822_c0), EC 3.1.1.5
   H2O + 2-octadecanoyl-sn-glycerol 3-phosphate ⇌ 2 H+ + Glycerol-3-phosphate + ocdca  (cytosol)
   Genes: fig.6666666.990220.peg.3279

46. isopentadecanoyl-glycerol-3-phosphate O-acyltransferase (rxn10208_c0), EC 2.3.1.15
   Glycerol-3-phosphate + fa3coa → CoA + 1-isopentadecanoyl-sn-glycerol 3-phosphate  (cytosol)
   Genes: fig.6666666.990220.peg.4846

47. Lysophospholipase L1 (2-acylglycerophosphotidate, n-C18:0) (periplasm) (rxn08801_c0), EC 3.1.1.5
   H2O + 1-octadecanoyl-sn-glycerol 3-phosphate ⇌ H+ + Glycerol-3-phosphate + ocdca  (cytosol)
   Genes: fig.6666666.990220.peg.3279

48. isohexadecanoyl-CDPdiacylglycerol:sn-glycerol-3-phosphate 3-phosphatidyltransferase (rxn10264_c0), EC 2.7.8.5
   Glycerol-3-phosphate + CDP-1,2-diisohexadecanoylglycerol ⇌ CMP + Diisohexadecanoylphosphatidylglycerophosphate  (cytosol)
   Genes: fig.6666666.990220.peg.1486

49. isohexadecanoyl-Phosphatidylglycerophosphate phosphohydrolase (rxn10270_c0), EC 3.1.3.27
   H2O + Diisohexadecanoylphosphatidylglycerophosphate → Phosphate + H+ + Diisohexadecanoylphosphatidylglycerol  (cytosol)
   Genes: fig.6666666.990220.peg.4322 or fig.6666666.990220.peg.3912

50. Lysophospholipase L2 (2-acylglycerophosphotidate, n-C16:1) (rxn08821_c0), EC 3.1.1.5
   H2O + 2-hexadec-9-enoyl-sn-glycerol 3-phosphate ⇌ 2 H+ + Glycerol-3-phosphate + hexadecenoate  (cytosol)
   Genes: fig.6666666.990220.peg.3279

51. glycerol-3-phosphate dehydrogenase (menaquinone-8) (rxn08557_c0), EC 1.1.99.5
   Glycerol-3-phosphate + Menaquinone 8 → Glycerone-phosphate + Menaquinol 8  (cytosol)
   Genes: fig.6666666.990220.peg.978 or (fig.6666666.990220.peg.3641 and fig.6666666.990220.peg.3640)

52. Trimethylamine N-oxide reductase (menaquinol 8) (rxn09313_c0)
   H+ + (CH3)3NO + Menaquinol 8 ⇌ H2O + (CH3)3N + Menaquinone 8  (cytosol)
   Genes: fig.6666666.990220.peg.2965 or fig.6666666.990220.peg.2964

53. Trimethylamine N-oxide reductase (demethylmenaquinol 8) (rxn09315_c0)
   H+ + (CH3)3NO + 2-Demethylmenaquinol 8 ⇌ H2O + (CH3)3N + 2-Demethylmenaquinone 8  (cytosol)
   Genes: fig.6666666.990220.peg.3727 or fig.6666666.990220.peg.3090 or fig.6666666.990220.peg.1909 or fig.6666666.990220.peg.3088 or fig.6666666.990220.peg.1907 or fig.6666666.990220.peg.3729 or fig.6666666.990220.peg.1908 or fig.6666666.990220.peg.3728 or fig.6666666.990220.peg.2074 or fig.6666666.990220.peg.3089

54. quinone reductase (rxn08976_c0), EC 1.6.5.2, 1.6.5.3
   NADH + H+ + 2-Demethylmenaquinone 8 → NAD + 2-Demethylmenaquinol 8  (cytosol)
   Genes: fig.6666666.990220.peg.559

55. fumarate reductase (rxn08528_c0), EC 1.3.99.1
   Fumarate + 2-Demethylmenaquinol 8 ⇌ Succinate + 2-Demethylmenaquinone 8  (cytosol)
   Genes: fig.6666666.990220.peg.3052 and fig.6666666.990220.peg.1308 and fig.6666666.990220.peg.1309 and fig.6666666.990220.peg.3051

56. protoporphyrinogen oxidase (anaerobic) (rxn09180_c0), EC 1.3.3.4
   3 Fumarate + ProtoporphyrinogenIX ⇌ 3 Succinate + Protoporphyrin  (cytosol)
   Genes: fig.6666666.990220.peg.3253

57. fumarate reductase (rxn08527_c0), EC 1.3.99.1
   Fumarate + Menaquinol 8 ⇌ Succinate + Menaquinone 8  (cytosol)
   Genes: fig.6666666.990220.peg.3052 and fig.6666666.990220.peg.1308 and fig.6666666.990220.peg.1309 and fig.6666666.990220.peg.3051

58. O-Succinyl-L-homoserine succinate-lyase (adding cysteine) (rxn01816_c0), EC 2.5.1.48
   Succinate + H+ + Cystathionine ⇌ L-Cysteine + O-Succinyl-L-homoserine  (cytosol)
   Genes: fig.6666666.990220.peg.3381

59. Gly-Cys aminopeptidase (rxn12844_c0), EC 3.4.11.2
   H2O + Gly-Cys ⇌ Glycine + L-Cysteine  (cytosol)
   Genes: fig.6666666.990220.peg.829 or fig.6666666.990220.peg.403 or fig.6666666.990220.peg.2503 or fig.6666666.990220.peg.4146 or fig.6666666.990220.peg.998 or fig.6666666.990220.peg.1850 or fig.6666666.990220.peg.2916 or fig.6666666.990220.peg.1850 or fig.6666666.990220.peg.2916

60. aminopeptidase (rxn12637_c0), EC 3.4.13.18
   H2O + gly-asp-L ⇌ Glycine + L-Aspartate  (cytosol)
   Genes: fig.6666666.990220.peg.829 or fig.6666666.990220.peg.403 or fig.6666666.990220.peg.2503 or fig.6666666.990220.peg.4146 or fig.6666666.990220.peg.998 or fig.6666666.990220.peg.1850 or fig.6666666.990220.peg.2916 or fig.6666666.990220.peg.1850 or fig.6666666.990220.peg.2916

61. Gly-Phe aminopeptidase (rxn12846_c0), EC 3.4.11.2
   H2O + Gly-Phe ⇌ Glycine + L-Phenylalanine  (cytosol)
   Genes: fig.6666666.990220.peg.829 or fig.6666666.990220.peg.403 or fig.6666666.990220.peg.2503 or fig.6666666.990220.peg.4146 or fig.6666666.990220.peg.998 or fig.6666666.990220.peg.1850 or fig.6666666.990220.peg.2916 or fig.6666666.990220.peg.1850 or fig.6666666.990220.peg.2916

62. aminopeptidase (rxn12641_c0), EC 3.4.13.18
   H2O + L-alanylglycine ⇌ Glycine + L-Alanine  (cytosol)
   Genes: fig.6666666.990220.peg.829 or fig.6666666.990220.peg.403 or fig.6666666.990220.peg.2503 or fig.6666666.990220.peg.4146 or fig.6666666.990220.peg.998 or fig.6666666.990220.peg.1850 or fig.6666666.990220.peg.2916 or fig.6666666.990220.peg.1850 or fig.6666666.990220.peg.2916

63. Gly-Try aminopeptidase (rxn12847_c0), EC 3.4.11.2
   H2O + Gly-Tyr ⇌ Glycine + L-Tyrosine  (cytosol)
   Genes: fig.6666666.990220.peg.829 or fig.6666666.990220.peg.403 or fig.6666666.990220.peg.2503 or fig.6666666.990220.peg.4146 or fig.6666666.990220.peg.998 or fig.6666666.990220.peg.1850 or fig.6666666.990220.peg.2916 or fig.6666666.990220.peg.1850 or fig.6666666.990220.peg.2916

64. aminopeptidase (rxn12646_c0), EC 3.4.13.18
   H2O + Gly-Gln ⇌ Glycine + L-Glutamine  (cytosol)
   Genes: fig.6666666.990220.peg.829 or fig.6666666.990220.peg.403 or fig.6666666.990220.peg.2503 or fig.6666666.990220.peg.4146 or fig.6666666.990220.peg.998 or fig.6666666.990220.peg.1850 or fig.6666666.990220.peg.2916 or fig.6666666.990220.peg.1850 or fig.6666666.990220.peg.2916

65. methionyl aminopeptidase (rxn12634_c0)
   H2O + gly-glu-L ⇌ L-Glutamate + Glycine  (cytosol)
   Genes: fig.6666666.990220.peg.829 or fig.6666666.990220.peg.403 or fig.6666666.990220.peg.2503 or fig.6666666.990220.peg.4146 or fig.6666666.990220.peg.998 or fig.6666666.990220.peg.1850 or fig.6666666.990220.peg.2916 or fig.6666666.990220.peg.1850 or fig.6666666.990220.peg.2916

66. 10-Formyltetrahydrofolate:L-glutamate ligase (ADP-forming) (rxn01210_c0), EC 6.3.2.12, 6.3.2.17
   ATP + L-Glutamate + 10-Formyltetrahydrofolate → ADP + Phosphate + H+ + 10-Formyl-THF-L-glutamate  (cytosol)
   Genes: fig.6666666.990220.peg.2876 and fig.6666666.990220.peg.2876

67. methionyl aminopeptidase (rxn12640_c0)
   H2O + ala-L-glu-L ⇌ L-Glutamate + L-Alanine  (cytosol)
   Genes: fig.6666666.990220.peg.829 or fig.6666666.990220.peg.403 or fig.6666666.990220.peg.2503 or fig.6666666.990220.peg.4146 or fig.6666666.990220.peg.998 or fig.6666666.990220.peg.1850 or fig.6666666.990220.peg.2916 or fig.6666666.990220.peg.1850 or fig.6666666.990220.peg.2916

68. gamma-glutamyltranspeptidase family protein (rxn02792_c0), EC 2.3.2.2
   L-Glutamate + H+ + L-3-Cyanoalanine → H2O + CO2 + gamma-Glutamyl-3-aminopropiononitrile  (cytosol)
   Genes: fig.6666666.990220.peg.859

69. methionyl aminopeptidase (rxn12644_c0)
   H2O + ala-L-Thr-L ⇌ L-Alanine + L-Threonine  (cytosol)
   Genes: fig.6666666.990220.peg.829 or fig.6666666.990220.peg.403 or fig.6666666.990220.peg.2503 or fig.6666666.990220.peg.4146 or fig.6666666.990220.peg.998 or fig.6666666.990220.peg.1850 or fig.6666666.990220.peg.2916 or fig.6666666.990220.peg.1850 or fig.6666666.990220.peg.2916

70. aminopeptidase (rxn12639_c0), EC 3.4.13.18
   H2O + Ala-Gln ⇌ L-Alanine + L-Glutamine  (cytosol)
   Genes: fig.6666666.990220.peg.829 or fig.6666666.990220.peg.403 or fig.6666666.990220.peg.2503 or fig.6666666.990220.peg.4146 or fig.6666666.990220.peg.998 or fig.6666666.990220.peg.1850 or fig.6666666.990220.peg.2916 or fig.6666666.990220.peg.1850 or fig.6666666.990220.peg.2916

71. aminopeptidase (rxn12633_c0), EC 3.4.13.18
   H2O + ala-L-asp-L ⇌ L-Alanine + L-Aspartate  (cytosol)
   Genes: fig.6666666.990220.peg.829 or fig.6666666.990220.peg.403 or fig.6666666.990220.peg.2503 or fig.6666666.990220.peg.4146 or fig.6666666.990220.peg.998 or fig.6666666.990220.peg.1850 or fig.6666666.990220.peg.2916 or fig.6666666.990220.peg.1850 or fig.6666666.990220.peg.2916

72. aminopeptidase (rxn12642_c0), EC 3.4.13.18
   H2O + Ala-His ⇌ L-Alanine + L-Histidine  (cytosol)
   Genes: fig.6666666.990220.peg.829 or fig.6666666.990220.peg.403 or fig.6666666.990220.peg.2503 or fig.6666666.990220.peg.4146 or fig.6666666.990220.peg.998 or fig.6666666.990220.peg.1850 or fig.6666666.990220.peg.2916 or fig.6666666.990220.peg.1850 or fig.6666666.990220.peg.2916

73. methionyl aminopeptidase (rxn12636_c0)
   H2O + H+ + met-L-ala-L ⇌ L-Alanine + L-Methionine  (cytosol)
   Genes: fig.6666666.990220.peg.829 or fig.6666666.990220.peg.403 or fig.6666666.990220.peg.2503 or fig.6666666.990220.peg.4146 or fig.6666666.990220.peg.998 or fig.6666666.990220.peg.1850 or fig.6666666.990220.peg.2916 or fig.6666666.990220.peg.1850 or fig.6666666.990220.peg.2916

74. L-methionine-S-oxide reductase (rxn08918_c0), EC 1.8.4.5
   trdrd + L-Methionine Sulfoxide ⇌ H2O + L-Methionine + trdox  (cytosol)
   Genes: fig.6666666.990220.peg.2016

75. L-methionine:thioredoxin-disulfide S-oxidoreductase [L-methionine (R)-S-oxide-forming] (rxn07439_c0), EC 1.8.4.14
   H2O + L-Methionine + trdox ⇌ trdrd + L-Methionine (R)-S-oxide  (cytosol)
   Genes: fig.6666666.990220.peg.4622

76. O3-acetyl-L-serine:thiosulfate 2-amino-2-carboxyethyltransferase (reducing, L-cysteine-forming) (rxn05733_c0), EC 2.5.1.47, 2.5.1.49
   H2S2O3 + O-Acetyl-L-serine + trdrd → Acetate + H+ + Sulfite + L-Cysteine + trdox  (cytosol)
   Genes: fig.6666666.990220.peg.2811

77. citrate oxaloacetate-lyase (forming acetate from the pro-S carboxymethyl group of citrate) (rxn00265_c0), EC 4.1.3.6
   Citrate ⇌ Acetate + Oxaloacetate  (cytosol)
   Genes: fig.6666666.990220.peg.317 or fig.6666666.990220.peg.2350 or fig.6666666.990220.peg.1406 or fig.6666666.990220.peg.1407 or fig.6666666.990220.peg.2351 or fig.6666666.990220.peg.316 or fig.6666666.990220.peg.1405

78. phosphoadenylyl-sulfate reductase (glutaredoxin) (rxn09069_c0), EC 1.8.4.8
   3-phosphoadenylylsulfate + glutaredoxin (reduced) ⇌ Adenosine 3-5-bisphosphate + H+ + Sulfite + glutaredoxin (oxidized)  (cytosol)
   Genes: fig.6666666.990220.peg.1822 or fig.6666666.990220.peg.515 or fig.6666666.990220.peg.1950

79. Adenosine 3',5'-bisphosphate 3'-phosphohydrolase (rxn00137_c0), EC 3.1.3.7
   H2O + Adenosine 3-5-bisphosphate → Phosphate + AMP  (cytosol)
   Genes: fig.6666666.990220.peg.2988

80. ribonucleoside-diphosphate reductase (ADP) (glutaredoxin) (rxn09231_c0)
   ADP + glutaredoxin (reduced) ⇌ H2O + dADP + glutaredoxin (oxidized)  (cytosol)
   Genes: fig.6666666.990220.peg.515 or fig.6666666.990220.peg.1822

81. guanylate kinase (GMP:dATP) (rxn09562_c0)
   H+ + dATP + GMP ⇌ GDP + dADP  (cytosol)
   Genes: fig.6666666.990220.peg.3751

82. ribonucleoside-diphosphate reductase (CDP) (glutaredoxin) (rxn09233_c0)
   CDP [c] [c0] + glutaredoxin (reduced) ⇌ H2O + dCDP + glutaredoxin (oxidized)  (cytosol)
   Genes: fig.6666666.990220.peg.1822 or fig.6666666.990220.peg.515

83. ribonucleoside-diphosphate reductase (UDP) (glutaredoxin) (rxn09234_c0)
   UDP + glutaredoxin (reduced) ⇌ H2O + dUDP + glutaredoxin (oxidized)  (cytosol)
   Genes: fig.6666666.990220.peg.1822 or fig.6666666.990220.peg.515 or fig.6666666.990220.peg.1950

84. ribonucleoside-diphosphate reductase (GDP) (glutaredoxin) (rxn09232_c0)
   GDP + glutaredoxin (reduced) ⇌ H2O + dGDP + glutaredoxin (oxidized)  (cytosol)
   Genes: fig.6666666.990220.peg.1950

85. peptide-methionine:thioredoxin-disulfide S-oxidoreductase (rxn07438_c0), EC 1.8.4.12
   H2O + trdox + Peptide-L-methionine ⇌ trdrd + Peptide-L-methionine (R)-S-oxide  (cytosol)
   Genes: fig.6666666.990220.peg.647

86. AMP,sulfite:thioredoxin-disulfide oxidoreductase(adenosine-5'-phosphosulfate-forming) (rxn05256_c0), EC 1.8.4.10
   APS + trdrd → AMP + H+ + Sulfite + trdox  (cytosol)
   Genes: fig.6666666.990220.peg.1184

87. hydrogen peroxide reductase (thioredoxin) (rxn09296_c0), EC 1.11.1.-
   H2O2 + trdrd → 2 H2O + trdox  (cytosol)
   Genes: fig.6666666.990220.peg.2749

88. aminopeptidase (rxn12635_c0), EC 3.4.13.18
   H2O + Gly-Met ⇌ Glycine + L-Methionine  (cytosol)
   Genes: fig.6666666.990220.peg.829 or fig.6666666.990220.peg.403 or fig.6666666.990220.peg.2503 or fig.6666666.990220.peg.4146 or fig.6666666.990220.peg.998 or fig.6666666.990220.peg.1850 or fig.6666666.990220.peg.2916 or fig.6666666.990220.peg.1850 or fig.6666666.990220.peg.2916

89. Gly-Leu aminopeptidase (rxn12845_c0), EC 3.4.11.2
   H2O + Gly-Leu ⇌ Glycine + L-Leucine  (cytosol)
   Genes: fig.6666666.990220.peg.829 or fig.6666666.990220.peg.403 or fig.6666666.990220.peg.2503 or fig.6666666.990220.peg.4146 or fig.6666666.990220.peg.998 or fig.6666666.990220.peg.1850 or fig.6666666.990220.peg.2916 or fig.6666666.990220.peg.1850 or fig.6666666.990220.peg.2916

90. methionyl aminopeptidase (rxn12645_c0)
   H2O + gly-asn-L ⇌ Glycine + L-Asparagine  (cytosol)
   Genes: fig.6666666.990220.peg.829 or fig.6666666.990220.peg.403 or fig.6666666.990220.peg.2503 or fig.6666666.990220.peg.4146 or fig.6666666.990220.peg.998 or fig.6666666.990220.peg.1850 or fig.6666666.990220.peg.2916 or fig.6666666.990220.peg.1850 or fig.6666666.990220.peg.2916

91. NADH dehydrogenase (menaquinone-8 & 0 protons) (rxn08971_c0), EC 1.6.5.3
   NADH + H+ + Menaquinone 8 → NAD + Menaquinol 8  (cytosol)
   Genes: fig.6666666.990220.peg.559

92. Dimethyl sulfoxide reductase (Menaquinol 8) (rxn08354_c0)
   DMSO + Menaquinol 8 ⇌ H2O + Methyl sulfide + Menaquinone 8  (cytosol)
   Genes: fig.6666666.990220.peg.3727 or fig.6666666.990220.peg.3090 or fig.6666666.990220.peg.1909 or fig.6666666.990220.peg.3088 or fig.6666666.990220.peg.1907 or fig.6666666.990220.peg.3729 or fig.6666666.990220.peg.1908 or fig.6666666.990220.peg.3728 or fig.6666666.990220.peg.2074 or fig.6666666.990220.peg.3089

93. Dimethyl sulfoxide reductase (Demethylmenaquinol 8) (rxn08356_c0)
   DMSO + 2-Demethylmenaquinol 8 ⇌ H2O + Methyl sulfide + 2-Demethylmenaquinone 8  (cytosol)
   Genes: fig.6666666.990220.peg.3727 or fig.6666666.990220.peg.3090 or fig.6666666.990220.peg.1909 or fig.6666666.990220.peg.3088 or fig.6666666.990220.peg.1907 or fig.6666666.990220.peg.3729 or fig.6666666.990220.peg.1908 or fig.6666666.990220.peg.3728 or fig.6666666.990220.peg.2074 or fig.6666666.990220.peg.3089

94. dihydroorotic acid (menaquinone-8) (rxn08336_c0), EC 1.3.3.1
   S-Dihydroorotate + Menaquinone 8 → Orotate + Menaquinol 8  (cytosol)
   Genes: fig.6666666.990220.peg.404

95. L-Lactate dehydrogenase (menaquinone) (rxn08793_c0), EC 1.1.2.3
   L-Lactate + Menaquinone 8 → Pyruvate + Menaquinol 8  (cytosol)
   Genes: fig.6666666.990220.peg.1958

96. UTP:pyruvate 2-O-phosphotransferase (rxn00460_c0), EC 2.7.1.40
   Pyruvate + UTP → UDP + Phosphoenolpyruvate + H+  (cytosol)
   Genes: fig.6666666.990220.peg.733 or fig.6666666.990220.peg.4572

97. pyruvate ferredoxin oxidoreductase (rxn05938_c0), EC 1.2.7.1
   CO2 + Acetyl-CoA + H+ + Reducedferredoxin ⇌ CoA + Pyruvate + Oxidizedferredoxin  (cytosol)
   Genes: fig.6666666.990220.peg.2670

98. CTP:pyruvate 2-O-phosphotransferase (rxn00411_c0), EC 2.7.1.40
   Pyruvate + CTP → Phosphoenolpyruvate + H+ + CDP [c] [c0]  (cytosol)
   Genes: fig.6666666.990220.peg.733 or fig.6666666.990220.peg.4572

99. Ferredoxin:NADP+ oxidoreductase (rxn05937_c0), EC 1.18.1.2
   NADP + H+ + Reducedferredoxin ⇌ NADPH + Oxidizedferredoxin  (cytosol)
   Genes: fig.6666666.990220.peg.3363

100. Ferredoxin:NADP+ oxidoreductase (rxn14159_c0), EC 1.18.1.2
   NADPH + 2 Oxidizedferredoxin → NADP + H+ + 2 Reducedferredoxin  (cytosol)
   Genes: fig.6666666.990220.peg.3363

101. Phosphatidylglycerol synthase (n-C18:0) (rxn09113_c0), EC 2.7.8.5
   Glycerol-3-phosphate + CDP-1,2-dioctadecanoylglycerol ⇌ CMP + Phosphatidylglycerophosphate dioctadecanoyl  (cytosol)
   Genes: fig.6666666.990220.peg.1486

102. phosphatidylglycerol phosphate phosphatase (n-C18:0) (rxn09106_c0), EC 3.1.3.27
   H2O + Phosphatidylglycerophosphate dioctadecanoyl → Phosphate + H+ + Phosphatidylglycerol dioctadecanoyl  (cytosol)
   Genes: fig.6666666.990220.peg.4322 or fig.6666666.990220.peg.3912

103. glycerol-3-phosphate acyltransferase (C14:0) (rxn08547_c0), EC 2.3.1.15
   Glycerol-3-phosphate + Myristoyl-ACP → ACP + 1-tetradecanoyl-sn-glycerol 3-phosphate  (cytosol)
   Genes: fig.6666666.990220.peg.4846

104. 1-tetradecanoyl-sn-glycerol 3-phosphate O-acyltransferase (n-C14:0) (rxn08084_c0), EC 2.3.1.51
   H+ + Myristoyl-ACP + 1-tetradecanoyl-sn-glycerol 3-phosphate → ACP + 1,2-ditetradecanoyl-sn-glycerol 3-phosphate  (cytosol)
   Genes: fig.6666666.990220.peg.1585

105. CDP-diacylglycerol synthetase (n-C14:0) (rxn08307_c0), EC 2.7.7.41
   CTP + 1,2-ditetradecanoyl-sn-glycerol 3-phosphate → PPi + H+ + CDP-1,2-ditetradecanoylglycerol  (cytosol)
   Genes: fig.6666666.990220.peg.2510

106. Phosphatidylserine syntase (n-C14:0) (rxn09206_c0), EC 2.7.8.8
   L-Serine + CDP-1,2-ditetradecanoylglycerol → CMP + 2 H+ + phosphatidylserine ditetradecanoyl  (cytosol)
   Genes: fig.6666666.990220.peg.764

107. Phosphatidylserine decarboxylase (n-C14:0) (rxn09198_c0), EC 4.1.1.65
   2 H+ + phosphatidylserine ditetradecanoyl → CO2 + phosphatidylethanolamine ditetradecanoyl  (cytosol)
   Genes: fig.6666666.990220.peg.3044

108. CDP-Diacylglycerol pyrophostatase (n-C14:0) (rxn08200_c0), EC 3.6.1.26
   H2O + CDP-1,2-ditetradecanoylglycerol → CMP + H+ + 1,2-ditetradecanoyl-sn-glycerol 3-phosphate  (cytosol)
   Genes: fig.6666666.990220.peg.3349 or fig.6666666.990220.peg.3343

109. Phosphatidylglycerol synthase (n-C14:0) (rxn09109_c0), EC 2.7.8.5
   Glycerol-3-phosphate + CDP-1,2-ditetradecanoylglycerol ⇌ CMP + Phosphatidylglycerophosphate ditetradecanoyl  (cytosol)
   Genes: fig.6666666.990220.peg.1486

110. phosphatidylglycerol phosphate phosphatase (n-C14:0) (rxn09102_c0), EC 3.1.3.27
   H2O + Phosphatidylglycerophosphate ditetradecanoyl → Phosphate + H+ + Phosphatidylglycerol ditetradecanoyl  (cytosol)
   Genes: fig.6666666.990220.peg.4322 or fig.6666666.990220.peg.3912

111. Lysophospholipase L1 (2-acylglycerophosphotidate, n-C14:0) (periplasm) (rxn08797_c0), EC 3.1.1.5
   H2O + 1-tetradecanoyl-sn-glycerol 3-phosphate ⇌ H+ + Glycerol-3-phosphate + Myristic acid  (cytosol)
   Genes: fig.6666666.990220.peg.3279

112. isotetradecanoyl-glycerol-3-phosphate O-acyltransferase (rxn10207_c0), EC 2.3.1.15
   Glycerol-3-phosphate + fa1coa → CoA + 1-isotetradecanoyl-sn-glycerol 3-phosphate  (cytosol)
   Genes: fig.6666666.990220.peg.4846

113. myristoyl-glycerol-3-phosphate O-acyltransferase (rxn10203_c0), EC 2.3.1.15
   Glycerol-3-phosphate + Myristoyl-CoA → CoA + 1-tetradecanoyl-sn-glycerol 3-phosphate  (cytosol)
   Genes: fig.6666666.990220.peg.4846

114. glycerol-3-phosphate acyltransferase (C18:1) (rxn08552_c0), EC 2.3.1.15
   2 H+ + Glycerol-3-phosphate + Octadecenoyl-ACP → ACP + 1-octadec-11-enoyl-sn-glycerol 3-phosphate  (cytosol)
   Genes: fig.6666666.990220.peg.4846

115. 1-octadec-7-enoyl-sn-glycerol 3-phosphate O-acyltransferase (n-C18:1) (rxn08089_c0), EC 2.3.1.51
   H+ + Octadecenoyl-ACP + 1-octadec-11-enoyl-sn-glycerol 3-phosphate → ACP + 1,2-dioctadec-11-enoyl-sn-glycerol 3-phosphate  (cytosol)
   Genes: fig.6666666.990220.peg.1585

116. diacylglycerol kinase (n-C18:1) (rxn08300_c0), EC 2.7.1.107
   ATP + 1,2-Diacyl-sn-glycerol dioctadec-11-enoyl ⇌ ADP + 1,2-dioctadec-11-enoyl-sn-glycerol 3-phosphate  (cytosol)
   Genes: fig.6666666.990220.peg.4845